One subsystem of AGORA2 Klebsiella pneumoniae subsp pneumoniae KPNIH20, a genome-scale metabolic model of Klebsiella pneumoniae subsp pneumoniae KPNIH20, version 2.01: 19 reactions and 48 genes.
Reactions are grouped by the subsystem they have in other AGORA2 strains.

- 2-Hydroxy-3-oxoadipate + CO2 ⇌ 2-Oxoglutarate + glyoxylate + H+ in the cytoplasm. 2-Hydroxy-3-oxoadipate glyoxylate-lyase (carboxylating), encoded by KPNIH20_RS26505.
- glyoxylate + H2O + NAD+ → 2 H+ + NADH + oxalate(2-) in the cytoplasm. Glyoxylate Oxidase, encoded by WP_004151035.1 or WP_004151810.1 or KPNIH20_RS19825 or WP_004151779.1 or KPNIH20_RS18590 or WP_004150814.1 or WP_004152003.1 or WP_004151568.1 or WP_002901243.1 or KPNIH20_RS09900 or WP_002915818.1. MetaNetX MNXR100304.
- CoA + H+ + L-malate ⇌ Acetyl-CoA + glyoxylate + H2O in the cytoplasm. Glyoxylate synthase, reversible (EC 2.3.3.9), encoded by 1128954.3.3589_44.peg. MetaNetX MNXR3388.
- glyoxylate + H+ + NADH → glycolate + NAD+ in the cytoplasm. Glycolate dehydrogenase (NAD) (EC 1.1.1.26), encoded by WP_002901726.1 and unknown gene. MetaNetX MNXR2759.
- glyoxylate + H+ + NADPH → glycolate + NADP+ in the cytoplasm. Glycolate Dehydrogenase (NADP) (EC 1.1.1.79), encoded by unknown gene and WP_002901726.1. Rhea 10995; KEGG R00465; MetaNetX MNXR100332.
- DMF|N,N-Dimethylmethanamide|N,N-Dimethylformamide + H2O ⇌ Dimethylamine + Formate in the cytoplasm. N,N-Dimethylformamide amidohydrolase, encoded by KPNIH20_RS05745.
- Formate + NAD+ → CO2 + NADH in the cytoplasm. Formate Dehydrogenase (EC 1.2.1.2), encoded by KPNIH20_RS11840 or KPNIH20_RS11825 or KPNIH20_RS11830 or KPNIH20_RS11835 or KPNIH20_RS08710 or KPNIH20_RS09480 or KPNIH20_RS09475 or KPNIH20_RS09490 or KPNIH20_RS09485 or KPNIH20_RS09470. Rhea 15988; KEGG R00519; MetaNetX MNXR99475.
- Formamide + H2O → Formate + Ammonium in the cytoplasm. formamidase (EC 3.5.1.49), no gene assigned.
- glycolaldehyde + H2O + NAD+ → glycolate + 2 H+ + NADH in the cytoplasm. Glycolaldehyde Dehydrogenase (EC 1.2.1.21), encoded by KPNIH20_RS14030. Rhea 20004; KEGG R01333; MetaNetX MNXR100060.
- CO2 + glycolaldehyde → H+ + 3-hydroxypyruvate in the cytoplasm. Glycoaldehyde:CO2 ligase (EC 4.1.1.40), encoded by KPNIH20_RS14240 or WP_004143067.1 or WP_002916291.1 or KPNIH20_RS09245 or WP_002882947.1 or KPNIH20_RS18360 or KPNIH20_RS12500. MetaNetX MNXR3013.
- 3-hydroxypyruvate ⇌ 2-Hydroxy-3-oxopropanoate in the cytoplasm. hydroxypyruvate isomerase (EC 5.3.1.22), encoded by KPNIH20_RS12770. MetaNetX MNXR3014.
- 2-Hydroxy-3-oxopropanoate + H+ + NADH → D-glycerate + NAD+ in the cytoplasm. tartronate semialdehyde reductase irreversible, encoded by WP_002917952.1 or KPNIH20_RS21800 or WP_002917952.1 or KPNIH20_RS21800.
- ATP + D-glycerate → D-Glycerate 2-phosphate + ADP + H+ in the cytoplasm. Glycerate Kinase (EC 2.7.1.165, 2.7.1.31), encoded by KPNIH20_RS06940 or WP_002907739.1 or KPNIH20_RS25995. KEGG R08572; MetaNetX MNXR100329.
- H+ + L-tartrate ⇌ CO2 + D-glycerate in the cytoplasm. (R,R)-tartrate carboxy-lyase (D-glycerate-forming) (EC 4.1.1.73), encoded by (KPNIH20_RS08460 or KPNIH20_RS15245) and (KPNIH20_RS08460 or KPNIH20_RS15245). MetaNetX MNXR93735.
- 2-Hydroxy-3-oxopropanoate + H+ + NADPH ⇌ D-glycerate + NADP+ in the cytoplasm. tartronate semialdehyde reductase, NADP (EC 1.1.1.60), encoded by KPNIH20_RS21800 or WP_002917952.1 or KPNIH20_RS21800 or WP_002917952.1. MetaNetX MNXR6034.
- H+ + (S)-lactaldehyde + NADH ⇌ (S)-propane-1,2-diol + NAD+ in the cytoplasm. lacaldehyde reductase (S-propane-1,2-diol forming) (EC 1.1.1.77), encoded by WP_002882871.1 or WP_004151075.1 or KPNIH20_RS19025 or KPNIH20_RS19025 or WP_002882871.1 or WP_004151075.1. Rhea 15936; KEGG R02258; MetaNetX MNXR95714.
- 2-phosphonatoglycolate(3-) + H2O → glycolate + phosphate in the cytoplasm. Phosphoglycolate Phosphatase (EC 3.1.3.18), encoded by WP_002920257.1 or KPNIH20_RS17640. MetaNetX MNXR4193.
- NAD+ + L-tartrate ⇌ H+ + NADH + Oxaloglycolate in the cytoplasm. tartrate dehydrogenase (EC 1.1.1.93), encoded by ((KPNIH20_RS15245 or KPNIH20_RS08460) and (KPNIH20_RS15245 or KPNIH20_RS08460)) or KPNIH20_RS15245 or KPNIH20_RS08460 or WP_002901724.1 or WP_002898577.1. MetaNetX MNXR93883.
- NAD+ + meso-Tartrate ⇌ H+ + NADH + Oxaloglycolate in the cytoplasm. meso-Tartaric acid:NAD+ oxidoreductase (EC 1.1.1.93), encoded by ((KPNIH20_RS08460 or KPNIH20_RS15245) and (KPNIH20_RS08460 or KPNIH20_RS15245)) or KPNIH20_RS15245 or WP_002901724.1 or KPNIH20_RS08460 or WP_002898577.1. MetaNetX MNXR7120.

Genes: KPNIH20_RS26505, KPNIH20_RS05745, KPNIH20_RS11840, KPNIH20_RS11825, KPNIH20_RS11830, KPNIH20_RS11835, KPNIH20_RS08710, KPNIH20_RS09480, KPNIH20_RS09475, KPNIH20_RS09490, KPNIH20_RS09485, KPNIH20_RS09470, KPNIH20_RS14030, KPNIH20_RS14240, WP_004143067.1, WP_002916291.1, KPNIH20_RS09245, WP_002882947.1, KPNIH20_RS18360, KPNIH20_RS12500, WP_004151035.1, WP_004151810.1, KPNIH20_RS19825, WP_004151779.1, KPNIH20_RS18590, WP_004150814.1, WP_004152003.1, WP_004151568.1, WP_002901243.1, KPNIH20_RS09900, WP_002915818.1, 1128954.3.3589_44.peg, KPNIH20_RS06940, WP_002907739.1, KPNIH20_RS25995, WP_002901726.1, KPNIH20_RS12770, WP_002882871.1, WP_004151075.1, KPNIH20_RS19025, WP_002920257.1, KPNIH20_RS17640, KPNIH20_RS08460, KPNIH20_RS15245, WP_002901724.1, WP_002898577.1, WP_002917952.1, KPNIH20_RS21800

Subsystem: Glyoxylate and dicarboxylate metabolism